Glyoxylate and dicarboxylate metabolism in Sulfolobus islandicus (strain M.14.25 / Kamchatka #1)
Subsystem of Path2Models BMID000000141535, a genome-scale metabolic model of Sulfolobus islandicus (strain M.14.25 / Kamchatka #1). It holds 27 reactions and 39 genes.
The model assigns no subsystems; reactions are grouped by the KEGG pathway of their KEGG reaction, so a group may be only a fragment of its pathway. Arrows are two-way because the pipeline did not curate directions.

reaction | equation | compartment | EC | gene rule | PMID
MNXR30609_i: isocitrate hydro-lyase (cis-aconitate-forming) | H2O + cis-aconitate(3-) <-> isocitrate(3-) | intracellular | 4.2.1.3 | acnA [M1425_1131] | -
MNXR31733_i: isocitrate glyoxylate-lyase (succinate-forming) | isocitrate(3-) <-> succinate(2-) + glyoxylate | intracellular | 4.1.3.1 | aceA [M1425_0657] | -
MNXR3388_i: acetyl-CoA:glyoxylate C-acetyltransferase (thioester-hydrolysing, carboxymethyl-forming) | H2O + acetyl-CoA(4-) + glyoxylate <-> H(+) + CoA + (S)-malate | intracellular | 2.3.3.9, 4.1.3.2 | M1425_RS03240 [M1425_0658] or MetaCyc_GI7C_671_MONOMER | -
MNXR3464_i: (S)-malate:NAD+ oxidoreductase | H(+) + NADH(2-) + oxaloacetate <-> NAD(+) + (S)-malate | intracellular | 1.1.1.299, 1.1.1.37, 1.1.1.38 | M1425_RS13635 [M1425_2725] or MetaCyc_GI7C_1632_MONOMER | -
MNXR2200_i: Formate:NAD+ oxidoreductase | formate + NAD(+) <-> NADH(2-) + CO(2) | intracellular | 1.2.1.2 | fdhF [M1425_2474] or MetaCyc_GI7C_2571_MONOMER | -
MNXR2758_i: glycine synthase | glycine + (6S)-5,6,7,8-tetrahydrofolate + NAD(+) <-> NADH(2-) + CO(2) + NH4(+) + (6R)-5,10-methylenetetrahydrofolate | intracellular | 1.4.4.2, 1.8.1.4, 2.1.2.10 | gcvH [M1425_1158] or gcvH [M1425_1301] or gcvT [M1425_1302] or MetaCyc_GI7C_1337_MONOMER | -
MNXR59452_i: Formate:ferricytochrome-b1 oxidoreductase | H(+) + CO(2) + ferrocytochrome b1 <-> formate + ferricytochrome b1 | intracellular | 1.2.2.1 | MetaCyc_GI7C_2571_MONOMER | -
MNXR2273_i: Formamide amidohydrolase | formamide + H2O <-> NH4(+) + formate | intracellular | 3.5.1.49 | MetaCyc_GI7C_2584_MONOMER | -
MNXR2317_i: 10-Formyltetrahydrofolate amidohydrolase | H2O + 10-formyltetrahydrofolate(2-) <-> H(+) + formate + (6S)-5,6,7,8-tetrahydrofolate | intracellular | 3.5.1.10 | - | -
MNXR2619_i: 5,10-Methylenetetrahydrofolate:glycine hydroxymethyltransferase | (6R)-5,10-methylenetetrahydrofolate + H2O + glycine <-> L-serine + (6S)-5,6,7,8-tetrahydrofolate | intracellular | 2.1.2.1 | glyA [M1425_1583] or gcvT [M1425_1302] or MetaCyc_GI7C_1631_MONOMER | -
MNXR5465_i: L-Serine:glyoxylate aminotransferase | L-serine + glyoxylate <-> glycine + 3-hydroxypyruvate | intracellular | 2.6.1.45 | glyA [M1425_1583] | -
MNXR3016_i: D-Glycerate:NADP+ 2-oxidoreductase | H(+) + 3-hydroxypyruvate + NADPH <-> D-glycerate + NADP(+) | intracellular | 1.1.1.79, 1.1.1.81, 1.1.1.92 | MetaCyc_GI7C_1518_MONOMER | -
MNXR2769_i: D-Glycerate:NAD+ 2-oxidoreductase | H(+) + NADH(2-) + 3-hydroxypyruvate <-> D-glycerate + NAD(+) | intracellular | 1.1.1.26, 1.1.1.29, 1.1.1.79, 1.1.1.81 | - | -
MNXR2759_i: Glycolate:NAD+ oxidoreductase | H(+) + NADH(2-) + glyoxylate <-> glycolate + NAD(+) | intracellular | 1.1.1.26, 1.1.1.29, 1.1.1.79 | M1425_RS11065 [M1425_2209] or M1425_RS11070 [M1425_2210] | -
MNXR2764_i: Glycolate:oxygen 2-oxidoreductase | hydrogen peroxide + glyoxylate <-> glycolate + dioxygen | intracellular | 1.1.3.-, 1.1.3.15 | M1425_RS11065 [M1425_2209] or M1425_RS11070 [M1425_2210] | -
MNXR2760_i: glycolate:NADP+ oxidoreductase | H(+) + NADPH + glyoxylate <-> glycolate + NADP(+) | intracellular | 1.1.1.26, 1.1.1.79 | M1425_RS11065 [M1425_2209] or M1425_RS11070 [M1425_2210] | -
MNXR56637_i: glycolate:acceptor 2-oxidoreductase | AH2 + glyoxylate <-> glycolate + an oxidized electron acceptor | intracellular | 1.1.99.14 | M1425_RS11065 [M1425_2209] or M1425_RS11070 [M1425_2210] | -
MNXR13127_i: D-Ribulose 1,5-bisphosphate oxygenase | 2 H(+) + 3-phospho-D-glycerate + 2-phosphonatoglycolate(3-) <-> D-ribulose 1,5-bisphosphate(4-) + dioxygen | intracellular | 4.1.1.-, 4.1.1.39 | M1425_RS02315 [M1425_0472] | -
MNXR32767_i: L-Glutamate:ammonia ligase (ADP-forming) | H(+) + L-glutamine zwitterion + ADP + phosphate <-> NH4(+) + ATP + L-glutamate | intracellular | 6.3.1.2 | M1425_RS01150 [M1425_0232] or glnA [M1425_1737] or MetaCyc_GI7C_236_MONOMER or MetaCyc_GI7C_1797_MONOMER | -
MNXR443_i: citrate hydro-lyase (cis-aconitate-forming) | H2O + cis-aconitate(3-) <-> citrate | intracellular | 4.2.1.3, 4.2.1.4 | acnA [M1425_1131] or MetaCyc_GI7C_1158_MONOMER | -
MNXR1298_i: acetyl-CoA:oxaloacetate C-acetyltransferase (thioester-hydrolysing) | H2O + acetyl-CoA(4-) + oxaloacetate <-> H(+) + CoA + citrate | intracellular | 2.3.3.1, 2.3.3.3, 4.1.3.7 | gltA [M1425_2721] or M1425_RS02170 [M1425_0440] or MetaCyc_GI7C_2824_MONOMER | -
MNXR341_i: Acetyl-CoA:acetyl-CoA C-acetyltransferase | CoA + acetoacetyl-CoA(4-) <-> 2 acetyl-CoA(4-) | intracellular | 2.3.1.16, 2.3.1.9 | M1425_RS00860 [M1425_0173] or M1425_RS01425 [M1425_0287] or M1425_RS03335 [M1425_0678] or M1425_RS03340 [M1425_0679] or M1425_RS04035 [M1425_0816] or M1425_RS12195 [M1425_2435] or M1425_RS13440 [M1425_2687] | -
MNXR3604_i: (R)-Methylmalonyl-CoA CoA-carbonylmutase | succinyl-CoA(5-) <-> (R)-methylmalonyl-CoA(5-) | intracellular | 5.4.99.2 | M1425_RS00370 [M1425_0076] or M1425_RS01070 [M1425_0215] | -
MNXR3601_i: Methylmalonyl-CoA epimerase | (R)-methylmalonyl-CoA(5-) <-> (S)-methylmalonyl-CoA(5-) | intracellular | 5.1.99.1 | mce [M1425_0216] | -
MNXR4384_i: Propanoyl-CoA:carbon-dioxide ligase (ADP-forming) | H(+) + (S)-methylmalonyl-CoA(5-) + ADP + phosphate <-> ATP + bicarbonate + propionyl-CoA(4-) | intracellular | 6.4.1.3 | M1425_RS01255 [M1425_0252] or M1425_RS01260 [M1425_0253] or M1425_RS01265 [M1425_0254] | -
MNXR61288_i: (2S)-ethylmalonyl-CoA epimerase | (2S)-ethylmalonyl-CoA <-> (S)-ethylmalonyl-CoA | intracellular | 5.1.99.1 | mce [M1425_0216] | -
MNXR154_i: (3R)-3-Hydroxybutanoyl-CoA hydro-lyase | H2O + crotonoyl-CoA(4-) <-> (R)-3-hydroxybutanoyl-CoA(4-) | intracellular | 1.1.1.36, 4.2.1.55 | - | -